KBase model GCF_000017685.1: Glyoxylate and dicarboxylate metabolism
Organism: Leptospira biflexa serovar Patoc strain 'Patoc 1 (Paris)'
4 reactions and 4 genes.
The model file names no subsystems; reactions are grouped by the subsystem or pathway that their identifiers have in BiGG, VMH, KEGG or MetaCyc, so a group may be only a fragment of its pathway.

1. aldehyde dehydrogenase (glyoxylate, NAD)
   H2O + NAD + Glyoxalate ⇌ NADH + 2 H+ + Oxalate  (cytosol)
   Genes: LEPBI_RS14425

2. hydrogen-peroxide:hydrogen-peroxide oxidoreductase, EC 1.11.1.21, 1.11.1.6
   2 H2O2 → 2 H2O + O2  (cytosol)
   Genes: LEPBI_RS12310

3. L-Glutamate:ferredoxin oxidoreductase (transaminating), EC 1.4.7.1
   2 L-Glutamate + 2 Oxidizedferredoxin ⇌ 2-Oxoglutarate + L-Glutamine + 2 H+ + 2 Reducedferredoxin  (cytosol)
   Genes: LEPBI_RS14590

4. 2-Phosphoglycolate phosphohydrolase, EC 3.1.3.18
   H2O + 2-Phosphoglycolate → Phosphate + Glycolate  (cytosol)
   Genes: LEPBI_RS08885